Biosynthesis of steroids in Acinetobacter baumannii strain 1096995.4
Subsystem of iCN718 strain model 1096995.4, a genome-scale metabolic model of Acinetobacter baumannii strain 1096995.4. It holds 10 reactions and 7 genes.

1. 1-deoxy-D-xylulose 5-phosphate synthase, EC 2.2.1.7
   Glyceraldehyde 3-phosphate + H+ + Pyruvate → CO2 + 1-deoxy-D-xylulose 5-phosphate  (cytosol)
   Genes: ABAYE0381

2. 1-deoxy-D-xylulose reductoisomerase, EC 1.1.1.267
   1-deoxy-D-xylulose 5-phosphate + H+ + NADPH → 2-C-methyl-D-erythritol 4-phosphate + NADP+  (cytosol)
   Genes: ABAYE1581

3. 2-C-methyl-D-erythritol 4-phosphate cytidylyltransferase, EC 2.7.7.60
   2-C-methyl-D-erythritol 4-phosphate + CTP C9H12N3O14P3 + H+ → 4-(cytidine 5'-diphospho)-2-C-methyl-D-erythritol + Diphosphate  (cytosol)
   Genes: ABAYE1672

4. 2-C-methyl-D-erythritol 2,4-cyclodiphosphate synthase, EC 4.6.1.12
   2-phospho-4-(cytidine 5'-diphospho)-2-C-methyl-D-erythritol → 2-C-methyl-D-erythritol 2,4-cyclodiphosphate + CMP C9H12N3O8P  (cytosol)
   Genes: ABAYE1569

5. 2C-methyl-D-erythritol 2,4 cyclodiphosphate dehydratase
   2-C-methyl-D-erythritol 2,4-cyclodiphosphate + NADH → 1-hydroxy-2-methyl-2-(E)-butenyl 4-diphosphate + H2O + NAD+  (cytosol)
   Genes: ABAYE3263

6. 1-hydroxy-2-methyl-2-(E)-butenyl 4-diphosphate reductase (ipdp), EC 1.17.1.2
   1-hydroxy-2-methyl-2-(E)-butenyl 4-diphosphate + H+ + NADH → H2O + Isopentenyl diphosphate + NAD+  (cytosol)
   Genes: ABAYE0313

7. Dimethylallyltranstransferase, EC 2.5.1.1
   Dimethylallyl diphosphate + Isopentenyl diphosphate → Geranyl diphosphate + Diphosphate  (cytosol)
   Genes: ABAYE0722

8. Geranyltranstransferase, EC 2.5.1.10
   Geranyl diphosphate + Isopentenyl diphosphate → Farnesyl diphosphate + Diphosphate  (cytosol)
   Genes: ABAYE0722

9. Geranylgeranyltranstransferase, EC 2.5.1.81
   Geranylgeranyl diphosphate C20H33O7P2 + Isopentenyl diphosphate → All trans Pentaprenyl diphosphate C25H41O7P2 + Diphosphate  (cytosol)

10. Trans-hexaprenyltranstransferase, EC 2.5.1.-
   All trans Hexaprenyl diphosphate C30H49O7P2 + Isopentenyl diphosphate → All-trans-Heptaprenyl diphosphate + Diphosphate  (cytosol)